Path2Models BMID000000141654: Biosynthesis of type II polyketide products
Organism: Bacteroides helcogenes (strain ATCC 35417 / DSM 20613 / JCM 6297 / P 36-108)
1 reaction and 1 gene.
The model assigns no subsystems; reactions are grouped by the KEGG pathway of their KEGG reaction, so a group may be only a fragment of its pathway. Arrows are two-way because the pipeline did not curate directions.

1. FMNH2:NAD+ oxidoreductase, EC 1.5.1.-, 1.5.1.29, 1.5.1.39, 1.5.1.41, 1.5.1.42
   2 H(+) + NADH(2-) + flavin mononucleotide ⇌ FMNH2 + NAD(+)  (intracellular)
   Genes: MetaCyc_GHID_1015_MONOMER
   KEGG R05705